BiGGr 562_28692: Histidine metabolism
Organism: Escherichia coli (genome 562.28692)
8 reactions and 9 genes.
The model file names no subsystems; reactions are grouped by the subsystem or pathway that their identifiers have in BiGG, VMH, KEGG or MetaCyc, so a group may be only a fragment of its pathway.

1. histidinol dehydrogenase (HISTD), EC 1.1.1.23
   H2O + L-histidinol(1+) + 2 NAD(1-) -> 3 hydron + L-histidine zwitterion + 2 NADH(2-)  (cytosol)
   Genes: AADPMOIP_01671

2. phosphoribosylpyrophosphate synthetase (PRPPS), EC 2.7.6.1
   ATP(4-) + D-ribofuranose 5-phosphate(2-) <-> adenosine 5'-monophosphate(2-) + hydron + 5-O-phosphonato-alpha-D-ribofuranosyl diphosphate(5-)  (cytosol)
   Genes: AADPMOIP_02746

3. ATP phosphoribosyltransferase (ATPPRT), EC 2.4.2.17
   ATP(4-) + 5-O-phosphonato-alpha-D-ribofuranosyl diphosphate(5-) -> diphosphate(3-) + 1-(5-phospho-beta-D-ribosyl)-ATP(6-)  (cytosol)
   Genes: AADPMOIP_01672

4. phosphoribosyl-ATP pyrophosphatase (PRATPP), EC 3.6.1.31
   H2O + 1-(5-phospho-beta-D-ribosyl)-ATP(6-) -> hydron + diphosphate(3-) + 1-(5-phosphonato-beta-D-ribosyl)-5'-AMP(4-)  (cytosol)
   Genes: AADPMOIP_01665

5. 1-(5-phosphoribosyl)-5-[(5-phosphoribosylamino)methylideneamino)imidazole-4-carboxamide isomerase (PRMICI), EC 5.3.1.16
   1-(5-phospho-beta-D-ribosyl)-5-[(5-phospho-beta-D-ribosylamino)methylideneamino]imidazole-4-carboxamide(4-) <-> 5-[(5-phospho-1-deoxy-D-ribulos-1-ylimino)methylamino]-1-(5-phospho-beta-D-ribosyl)imidazole-4-carboxamide(4-)  (cytosol)
   Genes: AADPMOIP_01667

6. Imidazole-glycerol-3-phosphate synthase (IG3PS), EC 2.4.2.-, 4.1.3.-, 4.3.2.
   L-glutamine + 5-[(5-phospho-1-deoxy-D-ribulos-1-ylimino)methylamino]-1-(5-phospho-beta-D-ribosyl)imidazole-4-carboxamide(4-) -> 5-amino-1-(5-phospho-D-ribosyl)imidazole-4-carboxamide(2-) + D-erythro-1-(imidazol-4-yl)glycerol 3-phosphate(2-) + L-glutamate(1-) + hydron  (cytosol)
   Genes: AADPMOIP_01668 and AADPMOIP_01666

7. imidazoleglycerol-phosphate dehydratase (IGPDH), EC 4.2.1.19
   D-erythro-1-(imidazol-4-yl)glycerol 3-phosphate(2-) -> H2O + 3-(imidazol-4-yl)-2-oxopropyl phosphate(2-)  (cytosol)
   Genes: AADPMOIP_01669

8. histidinol-phosphate transaminase (HSTPT), EC 2.6.1.9
   L-glutamate(1-) + 3-(imidazol-4-yl)-2-oxopropyl phosphate(2-) -> 2-oxoglutarate(2-) + L-histidinol phosphate(1-)  (cytosol)
   Genes: AADPMOIP_01670

Genes: AADPMOIP_01672, AADPMOIP_01671, AADPMOIP_01669, AADPMOIP_02746, AADPMOIP_01665, AADPMOIP_01667, AADPMOIP_01670, AADPMOIP_01668, AADPMOIP_01666